De Novo Triacylglycerol Biosynthesis TG(16:0/22:5(4Z,7Z,10Z,13Z,16Z)/16:0) (SMP0018070, PW018945)

Organism: Homo sapiens
Category: Metabolite Pathway / Metabolic

Description
A triglyceride (TG, triacylglycerol, TAG, or triacylglyceride) is an ester derived from glycerol and three fatty acids. Triglycerides are the main constituents of body fat in humans and other animals, as well as vegetable fat. They are also present in the blood to enable the bidirectional transference of adipose fat and blood glucose from the liver, and are a major component of human skin oils. (Wikipedia) De novo biosynthesis of triglycerides is also known as the phosphatidic acid pathway, and it is mainly associated with the liver and adipose tissue. All membrane-localized enzymes are coloured dark green in the image. First, dihydroxyacetone phosphate (or glycerone phosphate) from glycolysis is used by the cytosolic enzyme glycerol-3-phosphate dehydrogenase [NAD(+)] to synthesize sn-glycerol 3-phosphate. Second, the mitochondrial outer membrane enzyme glycerol-3-phosphate acyltransferase esterifies an acyl-group to the sn-1 position of sn-glycerol 3-phosphate to form 1-acyl-sn-glycerol 3-phosphate (lysophosphatidic acid or LPA). The next three steps are localized to the endoplasmic reticulum membrane. The enzyme 1-acyl-sn-glycerol-3-phosphate acyltransferase converts LPA into phosphatidic acid (1,2-diacyl-sn-glycerol 3-phosphate) by esterifying an acyl-group to the sn-2 position of the glycerol backbone. Next, magnesium-dependent phosphatidate phosphatase catalyzes the conversion of phosphatidic acid into diacylglycerol. Last, the enzyme diacylglycerol O-acyltransferase synthesizes triacylglycerol from diacylglycerol and a fatty acyl-CoA.

Proteins
Glycerol-3-phosphate acyltransferase 1, mitochondrial (GPAM, Q9HCL2); Glycerol-3-phosphate dehydrogenase [NAD(+)], cytoplasmic (GPD1, P21695); 1-acyl-sn-glycerol-3-phosphate acyltransferase alpha (AGPAT1, Q99943); Diacylglycerol O-acyltransferase 1 (DGAT1, O75907); Phosphatidate phosphatase LPIN1 (LPIN1, Q14693)

Metabolites
Coenzyme A; DG(16:0/22:5(4Z,7Z,10Z,13Z,16Z)/0:0); Dihydroxyacetone phosphate; Glycerol 3-phosphate; Hydrogen Ion; LPA(16:0/0:0); NAD; NADH; Osbondoyl-CoA; PA(16:0/22:5(4Z,7Z,10Z,13Z,16Z)); Palmityl-CoA; Phosphate; TG(16:0/22:5(4Z,7Z,10Z,13Z,16Z)/16:0); Water

Reactions
1. NADH + Dihydroxyacetone phosphate + Hydrogen Ion => NAD + Glycerol 3-phosphate; enzyme: Glycerol-3-phosphate dehydrogenase [NAD(+)], cytoplasmic (GPD1)
2. Palmityl-CoA + Glycerol 3-phosphate => Coenzyme A + LPA(16:0/0:0); enzyme: Glycerol-3-phosphate acyltransferase 1, mitochondrial (GPAM)
3. Osbondoyl-CoA + LPA(16:0/0:0) => Coenzyme A + PA(16:0/22:5(4Z,7Z,10Z,13Z,16Z)); enzyme: 1-acyl-sn-glycerol-3-phosphate acyltransferase alpha (AGPAT1)
4. Water + PA(16:0/22:5(4Z,7Z,10Z,13Z,16Z)) => DG(16:0/22:5(4Z,7Z,10Z,13Z,16Z)/0:0) + Phosphate; enzyme: Phosphatidate phosphatase LPIN1 (LPIN1)
5. Palmityl-CoA + DG(16:0/22:5(4Z,7Z,10Z,13Z,16Z)/0:0) => Coenzyme A + TG(16:0/22:5(4Z,7Z,10Z,13Z,16Z)/16:0); enzyme: Diacylglycerol O-acyltransferase 1 (DGAT1)

Linked pathways
Glycolysis via Dihydroxyacetone phosphate

References
PMID 18238778, PMID 21873652, PMID 16214399, PMID 8944226, PMID 24549054, PMID 7772607, PMID 14702039, PMID 17974005